A KEGG organism pathway
Organism: Aromatoleum aromaticum (Prokaryotes > Bacteria > Betaproteobacteria > Aromatoleum)
Projected from a reference pathway through KEGG orthologs, so not all of it need apply to this organism.

## Reaction sequence 1
1) D-Fructose 6-phosphate => D-Glucosamine 6-phosphate. L-Glutamine + D-Fructose 6-phosphate <=> L-Glutamate + D-Glucosamine 6-phosphate (R00768, EC 2.6.1.16). Catalysed by glutamine---fructose-6-phosphate transaminase (isomerizing): glmS (ebA2244).
2) D-Glucosamine 6-phosphate => alpha-D-Glucosamine 1-phosphate. alpha-D-Glucosamine 1-phosphate <=> D-Glucosamine 6-phosphate (R02060, EC 5.4.2.10). Catalysed by phosphoglucosamine mutase: MRSA (ebA4825).
3) alpha-D-Glucosamine 1-phosphate => N-Acetyl-alpha-D-glucosamine 1-phosphate. Acetyl-CoA + alpha-D-Glucosamine 1-phosphate <=> CoA + N-Acetyl-alpha-D-glucosamine 1-phosphate (R05332, EC 2.3.1.157). Catalysed by bifunctional UDP-N-acetylglucosamine pyrophosphorylase / glucosamine-1-phosphate N-acetyltransferase: GLMU (ebA2245).
4) N-Acetyl-alpha-D-glucosamine 1-phosphate => UDP-N-acetyl-alpha-D-glucosamine. UTP + N-Acetyl-alpha-D-glucosamine 1-phosphate <=> Diphosphate + UDP-N-acetyl-alpha-D-glucosamine (R00416, EC 2.7.7.23). Catalysed by bifunctional UDP-N-acetylglucosamine pyrophosphorylase / glucosamine-1-phosphate N-acetyltransferase: GLMU.
5) UDP-N-acetyl-alpha-D-glucosamine => UDP-N-acetyl-3-(1-carboxyvinyl)-D-glucosamine. Phosphoenolpyruvate + UDP-N-acetyl-alpha-D-glucosamine <=> UDP-N-acetyl-3-(1-carboxyvinyl)-D-glucosamine + Orthophosphate (R00660, EC 2.5.1.7). Catalysed by UDP-N-acetylglucosamine 1-carboxyvinyltransferase: murA (ebA1302).
6) UDP-N-acetyl-3-(1-carboxyvinyl)-D-glucosamine => UDP-N-acetylmuramate. UDP-N-acetylmuramate + NAD+ <=> UDP-N-acetyl-3-(1-carboxyvinyl)-D-glucosamine + NADH + H+ (R03191, EC 1.3.1.98). Catalysed by UDP-N-acetylmuramate dehydrogenase: murB (ebA3410). Alternatively: UDP-N-acetylmuramate + NADP+ <=> UDP-N-acetyl-3-(1-carboxyvinyl)-D-glucosamine + NADPH + H+ (R03192, EC 1.3.1.98). Catalysed by UDP-N-acetylmuramate dehydrogenase: murB.

## Reaction sequence 2
1) Sedoheptulose 7-phosphate <=> D-glycero-beta-D-manno-Heptose 7-phosphate (R05645, EC 5.3.1.28). Catalysed by D-sedoheptulose 7-phosphate isomerase: gmhA (ebA1463).
2) D-glycero-beta-D-manno-Heptose 7-phosphate => D-glycero-beta-D-manno-Heptose 1,7-bisphosphate. ATP + D-glycero-beta-D-manno-Heptose 7-phosphate <=> ADP + D-glycero-beta-D-manno-Heptose 1,7-bisphosphate (R05646, EC 2.7.1.167). Catalysed by D-glycero-beta-D-manno-heptose-7-phosphate kinase: rfaE (ebA4001).
3) D-glycero-beta-D-manno-Heptose 1,7-bisphosphate => D-glycero-beta-D-manno-Heptose 1-phosphate. D-glycero-beta-D-manno-Heptose 1,7-bisphosphate + H2O <=> D-glycero-beta-D-manno-Heptose 1-phosphate + Orthophosphate (R05647, EC 3.1.3.82). Catalysed by D-glycero-D-manno-heptose 1,7-bisphosphate phosphatase: ebA1328, ebA6910.
4) D-glycero-beta-D-manno-Heptose 1-phosphate => ADP-D-glycero-beta-D-manno-heptose. ATP + D-glycero-beta-D-manno-Heptose 1-phosphate <=> Diphosphate + ADP-D-glycero-beta-D-manno-heptose (R05644, EC 2.7.7.70). Catalysed by D-glycero-beta-D-manno-heptose 1-phosphate adenylyltransferase: ebB144.
5) ADP-D-glycero-beta-D-manno-heptose <=> ADP-L-glycero-beta-D-manno-heptose (R05176, EC 5.1.3.20). Catalysed by ADP-L-glycero-D-manno-heptose 6-epimerase: wcaG (ebA3999).

## Reaction sequence 3
1) D-Ribulose 5-phosphate => D-Arabinose 5-phosphate. D-Arabinose 5-phosphate <=> D-Ribulose 5-phosphate (R01530, EC 5.3.1.13). Catalysed by arabinose-5-phosphate isomerase: ebA1315.
2) D-Arabinose 5-phosphate => 3-Deoxy-D-manno-octulosonate 8-phosphate. 3-Deoxy-D-manno-octulosonate 8-phosphate + Orthophosphate <=> Phosphoenolpyruvate + D-Arabinose 5-phosphate + H2O (R03254, EC 2.5.1.55). Catalysed by 2-dehydro-3-deoxyphosphooctonate aldolase (KDO 8-P synthase): kdsA (ebA6160).
3) 3-Deoxy-D-manno-octulosonate 8-phosphate => 3-Deoxy-D-manno-octulosonate. 3-Deoxy-D-manno-octulosonate 8-phosphate + H2O <=> 3-Deoxy-D-manno-octulosonate + Orthophosphate (R03350, EC 3.1.3.45). Catalysed by 3-deoxy-D-manno-octulosonate 8-phosphate phosphatase (KDO 8-P phosphatase): ebA1316.
4) 3-Deoxy-D-manno-octulosonate => CMP-3-deoxy-D-manno-octulosonate. CTP + 3-Deoxy-D-manno-octulosonate <=> Diphosphate + CMP-3-deoxy-D-manno-octulosonate (R03351, EC 2.7.7.38). Catalysed by 3-deoxy-manno-octulosonate cytidylyltransferase (CMP-KDO synthetase): kdsB (ebA5086).

## Reaction sequence 4
1) D-Glucose 1-phosphate => dTDP-glucose. dTTP + D-Glucose 1-phosphate <=> Diphosphate + dTDP-glucose (R02328, EC 2.7.7.24). Catalysed by glucose-1-phosphate thymidylyltransferase: rmlA (ebA2277).
2) dTDP-glucose => dTDP-4-oxo-6-deoxy-D-glucose. dTDP-glucose <=> dTDP-4-oxo-6-deoxy-D-glucose + H2O (R06513, EC 4.2.1.46). Catalysed by dTDP-glucose 4,6-dehydratase: rffG (ebA1518), rmlB (ebA2278).
3) dTDP-4-oxo-6-deoxy-D-glucose <=> dTDP-4-dehydro-beta-L-rhamnose (R06514, EC 5.1.3.13). Catalysed by dTDP-4-dehydrorhamnose 3,5-epimerase: rmlC (ebA2275).
4) dTDP-4-dehydro-beta-L-rhamnose => dTDP-L-rhamnose. dTDP-L-rhamnose + NADP+ <=> dTDP-4-dehydro-beta-L-rhamnose + NADPH + H+ (R02777, EC 1.1.1.133). Catalysed by dTDP-4-dehydrorhamnose reductase: rmlD (ebA2273).

## Reaction sequence 5
1) UDP-N-acetyl-alpha-D-glucosamine => UDP-2-acetamido-2,6-dideoxy-beta-L-arabino-hexos-4-ulose. UDP-N-acetyl-alpha-D-glucosamine <=> UDP-2-acetamido-2,6-dideoxy-beta-L-arabino-hexos-4-ulose + H2O (R09697, EC 4.2.1.115). Catalysed by UDP-N-acetylglucosamine 4,6-dehydratase: wbjB (ebA5885).
2) UDP-2-acetamido-2,6-dideoxy-beta-L-arabino-hexos-4-ulose <=> UDP-2-acetamido-2,6-dideoxy-beta-L-lyxo-4-hexulose (R12553, EC 1.1.1.367). Catalysed by UDP-2-acetamido-2,6-beta-L-arabino-hexul-4-ose reductase: ebA5887.
3) UDP-2-acetamido-2,6-dideoxy-beta-L-lyxo-4-hexulose => UDP-2-acetamido-2,6-dideoxy-beta-L-talose. UDP-2-acetamido-2,6-dideoxy-beta-L-lyxo-4-hexulose + NADPH + H+ <=> UDP-2-acetamido-2,6-dideoxy-beta-L-talose + NADP+ (R12552, EC 1.1.1.367). Catalysed by UDP-2-acetamido-2,6-beta-L-arabino-hexul-4-ose reductase: ebA5887.
4) UDP-2-acetamido-2,6-dideoxy-beta-L-talose <=> UDP-N-acetyl-beta-L-fucosamine (R10676, EC 5.1.3.28). Catalysed by UDP-N-acetyl-L-fucosamine synthase: ebA5890.

## Reaction sequence 6
1) UDP-N-acetyl-alpha-D-glucosamine => UDP-N-acetyl-2-amino-2-deoxy-D-glucuronate. UDP-N-acetyl-alpha-D-glucosamine + 2 NAD+ + H2O <=> UDP-N-acetyl-2-amino-2-deoxy-D-glucuronate + 2 NADH + 2 H+ (R00421, EC 1.1.1.136). Catalysed by UDP-N-acetyl-D-glucosamine/UDP-N-acetyl-D-galactosamine dehydrogenase: ebA35, wbpO (ebA5870).
2) UDP-N-acetyl-2-amino-2-deoxy-D-glucuronate <=> UDP-N-acetyl-D-galactosaminuronic acid (R08706, EC 5.1.3.45). Catalysed by UDP-N-acetylglucosamine/UDP-N-acetyl-alpha-D-glucosaminouronate 4-epimerase: wbpP (ebA5873).
3) From the substrate of step 1: UDP-N-acetyl-alpha-D-glucosamine <=> UDP-N-acetyl-D-galactosamine (R00418, EC 5.1.3.7). Catalysed by UDP-N-acetylglucosamine/UDP-N-acetyl-alpha-D-glucosaminouronate 4-epimerase: wbpP.
4) UDP-N-acetyl-D-galactosamine => UDP-N-acetyl-D-galactosaminuronic acid. UDP-N-acetyl-D-galactosamine + 2 NAD+ + H2O <=> UDP-N-acetyl-D-galactosaminuronic acid + 2 NADH + 2 H+ (R06894, EC 1.1.1.-). Catalysed by UDP-N-acetyl-D-glucosamine/UDP-N-acetyl-D-galactosamine dehydrogenase: ebA35, wbpO.

## Reaction sequence 7
1) alpha-D-Glucose => alpha-D-Glucose 6-phosphate. ATP + alpha-D-Glucose <=> ADP + alpha-D-Glucose 6-phosphate (R01786, EC 2.7.1.2). Catalysed by glucokinase: glk (ebA584).
2) alpha-D-Glucose 6-phosphate => D-Glucose 1-phosphate. D-Glucose 1-phosphate <=> alpha-D-Glucose 6-phosphate (R00959, EC 5.4.2.2). Catalysed by phosphomannomutase / phosphoglucomutase: ebA996.
3) D-Glucose 1-phosphate => UDP-glucose. UTP + D-Glucose 1-phosphate <=> Diphosphate + UDP-glucose (R00289, EC 2.7.7.9). Catalysed by UTP--glucose-1-phosphate uridylyltransferase: epsT (ebA6378).

## Reaction sequence 8
1) D-Fructose 6-phosphate <=> D-Mannose 6-phosphate. D-Mannose 6-phosphate <=> D-Fructose 6-phosphate (R00772, EC 5.3.1.8). Catalysed by mannose-1-phosphate guanylyltransferase / mannose-6-phosphate isomerase: xanB (ebA1533), algA (ebA4723).
2) D-Mannose 6-phosphate <=> D-Mannose 1-phosphate (R01818, EC 5.4.2.8). Catalysed by phosphomannomutase / phosphoglucomutase: ebA996.
3) D-Mannose 1-phosphate => GDP-mannose. GTP + D-Mannose 1-phosphate <=> Diphosphate + GDP-mannose (R00885, EC 2.7.7.13). Catalysed by mannose-1-phosphate guanylyltransferase / mannose-6-phosphate isomerase: xanB, algA.

## Reaction sequence 9
1) UDP-glucose => UDP-glucuronate. UDP-glucose + H2O + 2 NAD+ <=> UDP-glucuronate + 2 NADH + 2 H+ (R00286, EC 1.1.1.22). Catalysed by UDPglucose 6-dehydrogenase: ugd (ebA899).
2) UDP-glucuronate <=> UDP-D-galacturonate (R01385, EC 5.1.3.6). Catalysed by UDP-glucuronate 4-epimerase: wcaG (ebA1639).

## Reaction sequence 10 (genes listed for only part of it)
1) Sedoheptulose 7-phosphate <=> D-glycero-alpha-D-manno-Heptose 7-phosphate (R09769, EC 5.3.1.28). Catalysed by D-sedoheptulose 7-phosphate isomerase: gmhA.
2) D-glycero-alpha-D-manno-Heptose 7-phosphate => D-glycero-alpha-D-manno-Heptose 1,7-bisphosphate. Reaction R09770. No gene is listed for this step.
3) D-glycero-alpha-D-manno-Heptose 1,7-bisphosphate => D-glycero-alpha-D-manno-Heptose 1-phosphate. D-glycero-alpha-D-manno-Heptose 1,7-bisphosphate + H2O <=> D-glycero-alpha-D-manno-Heptose 1-phosphate + Orthophosphate (R09771, EC 3.1.3.83). Catalysed by D-glycero-D-manno-heptose 1,7-bisphosphate phosphatase: ebA1328, ebA6910.
4) D-glycero-alpha-D-manno-Heptose 1-phosphate => GDP-D-glycero-alpha-D-manno-heptose. Reaction R09772. No gene is listed for this step.

## Reaction sequence 11 (genes listed for only part of it)
1) 1,6-Anhydro-N-acetyl-beta-muramate => N-Acetylmuramic acid 6-phosphate. Reaction R12755. No gene is listed for this step.
2) N-Acetylmuramic acid 6-phosphate => N-Acetylmuramate. Reaction R11785. No gene is listed for this step.
3) N-Acetylmuramate => N-Acetylmuramic acid alpha-1-phosphate. N-Acetylmuramate + ATP <=> N-Acetylmuramic acid alpha-1-phosphate + ADP (R11024, EC 2.7.1.221). Catalysed by N-acetylmuramate 1-kinase: ebA1142.
4) N-Acetylmuramic acid alpha-1-phosphate => UDP-N-acetylmuramate. N-Acetylmuramic acid alpha-1-phosphate + UTP <=> UDP-N-acetylmuramate + Diphosphate (R11025, EC 2.7.7.99). Catalysed by N-acetyl-alpha-D-muramate 1-phosphate uridylyltransferase: ebA1143.

## Further reactions
* CDP-4-dehydro-6-deoxy-D-glucose => CDP-4-dehydro-3,6-dideoxy-D-glucose. CDP-4-dehydro-3,6-dideoxy-D-glucose + NAD+ + H2O <=> CDP-4-dehydro-6-deoxy-D-glucose + NADH + H+ (R03391, EC 1.17.1.1). Catalysed by CDP-4-dehydro-6-deoxyglucose reductase, E3: ascD (ebA1776).
* CDP-4-dehydro-6-deoxy-D-glucose => CDP-4-dehydro-3,6-dideoxy-D-glucose. CDP-4-dehydro-3,6-dideoxy-D-glucose + NADP+ + H2O <=> CDP-4-dehydro-6-deoxy-D-glucose + NADPH + H+ (R03392, EC 1.17.1.1). Catalysed by CDP-4-dehydro-6-deoxyglucose reductase, E3: ascD.
* UDP-N-acetyl-alpha-D-glucosamine <=> UDP-N-acetyl-D-mannosamine (R00420, EC 5.1.3.14). Catalysed by UDP-N-acetylglucosamine 2-epimerase (non-hydrolysing): wbpI (ebA4257).
* UDP-glucose <=> UDP-alpha-D-galactose (R00291, EC 5.1.3.2). Catalysed by UDP-glucose 4-epimerase: galE (ebA3856).
* D-Glucose 1-phosphate => ADP-glucose. ATP + D-Glucose 1-phosphate <=> Diphosphate + ADP-glucose (R00948, EC 2.7.7.27). Catalysed by glucose-1-phosphate adenylyltransferase: glgC (ebA6921).
* GDP-mannose => GDP-D-mannuronate. GDP-mannose + H2O + 2 NAD+ <=> GDP-D-mannuronate + 2 NADH + 2 H+ (R00880, EC 1.1.1.132). Catalysed by GDP-mannose 6-dehydrogenase: algD (ebA4268).
* alpha-D-Glucose 6-phosphate <=> D-Fructose 6-phosphate (R13199, EC 5.3.1.9). Catalysed by glucose-6-phosphate isomerase: pgi (ebA5208).
* N-Acetyl-D-glucosamine => N-Acetyl-alpha-D-glucosamine 1-phosphate. N-Acetyl-D-glucosamine + ATP <=> N-Acetyl-alpha-D-glucosamine 1-phosphate + ADP (R08968, EC 2.7.1.162, 2.7.1.-). Catalysed by N-acetylmuramate 1-kinase: ebA1142.

The pathway described above: Biosynthesis of nucleotide sugars - Aromatoleum aromaticum
KEGG pathway eba01250
Class: Pathway map

## Modules complete in this genome
* CMP-KDO biosynthesis, ribulose-5P => CMP-KDO (M00063)
* ADP-LDmanHep biosynthesis, sedoheptulose-7P => ADP-LDmanHep (M00064)
* UDP-Glc biosynthesis, Glc => UDP-Glc (M00549)
* dTDP-L-Rha biosynthesis, Glc-1P => dTDP-L-Rha (M00793)
* UDP-L-FucNAc biosynthesis, UDP-GlcNAc => UDP-L-FucNAc (M00923)
* UDP-GlcNAc biosynthesis, prokaryotes, Fru-6P => UDP-GlcNAc (M00909)
* UDP-MurNAc biosynthesis, Fru-6P => UDP-MurNAc (M00995)
* UDP-GalNAcA biosynthesis, UDP-GlcNAc => UDP-GalNAcA (M01036)
* UDP-GlcA/GalA biosynthesis, UDP-Glc => UDP-GlcA => UDP-GalA (M00999)
* GDP-Man biosynthesis, Fru-6P => GDP-Man (M01000)
